Mismatch repair - Nostoc sp. PCC 7120
KEGG pathway ana03430
Organism: Nostoc sp. PCC 7120 (Prokaryotes > Bacteria > Cyanobacteriota > Nostoc)
Genes are placed on KEGG's reference pathway by orthology. The organism may not use every step.
Class: Genetic Information Processing > Replication and repair

[Genes]
alr3638: DNA mismatch repair protein [K03555]
mutS (all0049): DNA mismatch repair protein [K07456]
mutL (alr3055): DNA mismatch repair protein [K03572]
all4495: DNA helicase II [K03657; EC 5.6.2.4]
alr0165: hypothetical protein [K03657; EC 5.6.2.4]
xseA (all1774): exodeoxyribonuclease VII large subunit [K03601; EC 3.1.11.6]
xseB (asl1773): exodeoxyribonuclease VII small subunit [K03602; EC 3.1.11.6]
recJ (all1989): single-strand-DNA-specific exonuclease [K07462; EC 3.1.-.-]
recJ (alr5127): single-stranded-DNA-specific exonuclease [K07462; EC 3.1.-.-]
alr0088: single-stranded DNA-binding protein [K03111]
alr7579: single-strand DNA binding protein [K03111]
all3578: DNA polymerase III alpha subunit [K02337; EC 2.7.7.7]
alr1054: DNA polymerase III alpha subunit [K02337; EC 2.7.7.7]
dnaN (alr2010): DNA polymerase III beta subunit [K02338; EC 2.7.7.7]
alr7569: DNA polymerase III beta subunit [K02338; EC 2.7.7.7]
alr4932: DNA polymerase III gamma and tau subunits [K02343; EC 2.7.7.7]
alr7570: DNA polymerase III gamma and tau subunits [K02343; EC 2.7.7.7]
alr3444: hypothetical protein [K02340; EC 2.7.7.7]
alr7574: hypothetical protein [K02340; EC 2.7.7.7]
all4705: DNA polymerase III, delta prime subunit [K02341; EC 2.7.7.7]
alr7575: DNA polymerase III, delta prime subunit [K02341; EC 2.7.7.7]
all1717: DNA ligase [K01972; EC 6.5.1.2]
all0061: site-specific DNA-methyltransferase [K06223; EC 2.1.1.72]
dmnB (alr1152): cytosine-specific DNA methyltransferase [K06223; EC 2.1.1.72]
